Nitrogen cycle - Mycobacterium tuberculosis CCDC5079
KEGG pathway mtur01310
Organism: Mycobacterium tuberculosis CCDC5079 (Prokaryotes > Bacteria > Actinomycetota > Mycobacterium)
Projected from a reference pathway through KEGG orthologs, so not all of it need apply to this organism.
Class: Pathway map

[Dissimilatory nitrate reduction, nitrate => ammonia (module M00530, complete in this genome)]
1) Nitrate => Nitrite. Nitrite + Acceptor + H2O <=> Nitrate + Reduced acceptor (R00798, EC 1.7.99.-). Catalysed by nitrate reductase / nitrite oxidoreductase, alpha subunit: narG (CFBS_1240), narX (CFBS_1832); nitrate reductase / nitrite oxidoreductase, beta subunit: narH (CFBS_1241); nitrate reductase gamma subunit: narI (CFBS_1243). Alternatively: Nitrate + Hydroquinone <=> Nitrite + Quinone + H2O (R09497, EC 1.7.5.1). Catalysed by nitrate reductase / nitrite oxidoreductase, alpha subunit: narG, narX; nitrate reductase / nitrite oxidoreductase, beta subunit: narH; nitrate reductase gamma subunit: narI.
2) Nitrite => Ammonia. Ammonia + 3 NAD+ + 2 H2O <=> Nitrite + 3 NADH + 3 H+ (R00787, EC 1.7.1.15). Catalysed by nitrite reductase (NADH) large subunit: nirB (CFBS_0269); nitrite reductase (NADH) small subunit: nirD (CFBS_0270).

[Modules complete in this genome]
* Dissimilatory nitrate reduction, nitrate => ammonia (M00530)
